Pyrimidine metabolism in an organism or community that the file does not name
Subsystem of Generated from BioCyc Pathway/Genome Database (streppneumo/isp), a genome-scale metabolic model of an organism or community that the file does not name. It holds 3 reactions.
The model file names no subsystems; reactions are grouped by the subsystem or pathway that their identifiers have in BiGG, VMH, KEGG or MetaCyc, so a group may be only a fragment of its pathway.

1. GTP:uridine 5'-phosphotransferase (URKI-RXN)
   uridine: C9H12N2O6 + GTP: C10H12N5O14P3 → H+: H + uridine-5'-monophosphate: C9H11N2O9P + GDP: C10H12N5O11P2  (CCO-CYTOSOL)

2. GTP:cytidine 5'-phosphotransferase (CYTIDINEKIN-RXN)
   cytidine: C9H13N3O5 + GTP: C10H12N5O14P3 → H+: H + cytidine-5'-monophosphate: C9H12N3O8P + GDP: C10H12N5O11P2  (CCO-CYTOSOL)

3. ATP:nucleoside-diphosphate phosphatransferase (NUCLEOSIDE-DIP-KIN-RXN)
   a nucleoside diphosphate: + ATP: C10H12N5O13P3 ⇌ a nucleoside triphosphate: + ADP: C10H12N5O10P2  (CCO-CYTOSOL)